SRR9220351.asm1 (Gibbons-Lab/2021_microbiome_course_data): Glutamate metabolism
Organism: an organism or community that the file does not name
8 reactions and 14 genes.
The model file names no subsystems; reactions are grouped by the subsystem or pathway that their identifiers have in BiGG, VMH, KEGG or MetaCyc, so a group may be only a fragment of its pathway.

1. Glutaminase (GLUNpp), EC 1.4.1.13, 1.4.7.1, 3.5.1.2, 3.5.1.38, 4.3.3.6, 6.3.4.2, 6.3.5.2, 6.3.5.4, 6.3.5.5
   L-Glutamine + H2O → L-Glutamate + Ammonium  (periplasm)
   Genes: k141_36_8

2. UDP N acetylglucosamine diphosphorylase (UDPACGLP), EC 2.7.7.23
   N-Acetyl-D-glucosamine 1-phosphate + H+ + UTP ⇌ Diphosphate + UDP-N-acetyl-D-galactosamine  (cytosol)
   Genes: k141_176_25

3. Glutamine synthetase (GLNS), EC 6.3.1.2
   ATP + L-Glutamate + Ammonium → ADP + L-Glutamine + H+ + Phosphate  (cytosol)
   Genes: k141_208_18

4. Glutaminase (GLUN), EC 1.4.1.13, 1.4.7.1, 3.5.1.2, 3.5.1.38, 4.3.3.6, 6.3.4.2, 6.3.5.2, 6.3.5.4, 6.3.5.5
   L-Glutamine + H2O → L-Glutamate + Ammonium  (cytosol)
   Genes: k141_193_50 or k141_36_8 or k141_43_8 or k141_43_9 or k141_55_27 or k141_72_2 or k141_74_23

5. Glutamate dehydrogenase  NAD (GLUDxi), EC 1.4.1.2, 1.4.1.3, 1.4.1.4
   L-Glutamate + H2O + Nicotinamide adenine dinucleotide ⇌ 2-Oxoglutarate + H+ + Nicotinamide adenine dinucleotide - reduced + Ammonium  (cytosol)
   Genes: k141_166_2

6. Glutamate dehydrogenase (NADP) (GLUDy), EC 1.4.1.13, 1.4.1.3, 1.4.1.4
   L-Glutamate + H2O + Nicotinamide adenine dinucleotide phosphate ⇌ 2-Oxoglutarate + H+ + Nicotinamide adenine dinucleotide phosphate - reduced + Ammonium  (cytosol)
   Genes: k141_166_2

7. Glutamate synthase  NADH2 (GLUSx), EC 1.4.1.14
   2-Oxoglutarate + L-Glutamine + H+ + Nicotinamide adenine dinucleotide - reduced → 2 L-Glutamate + Nicotinamide adenine dinucleotide  (cytosol)
   Genes: k141_193_50 or k141_200_96 or k141_43_47

8. Glutamate synthase (NADPH) (GLUSy), EC 1.4.1.13
   2-Oxoglutarate + L-Glutamine + H+ + Nicotinamide adenine dinucleotide phosphate - reduced → 2 L-Glutamate + Nicotinamide adenine dinucleotide phosphate  (cytosol)
   Genes: k141_140_57 or k141_193_50 or k141_200_96 or k141_31_59